# Metabolic pathways - Saccharomycodes ludwigii (part 5 of 7)
KEGG pathway slud01100
Organism: Saccharomycodes ludwigii (Eukaryotes > Fungi > Ascomycetes > Saccharomycetes)
Genes are placed on KEGG's reference pathway by orthology. The organism may not use every step.

Further reactions
* O-Acetyl-L-serine + Hydrogen sulfide <=> L-Cysteine. O-Acetyl-L-serine + Hydrogen sulfide <=> L-Cysteine + Acetate (R00897, EC 2.5.1.47). Catalysed by cysteine synthase: SCDLUD_001455; O-acetylhomoserine/O-acetylserine sulfhydrylase: SCDLUD_001577.
* Hexadecanoic acid <=> Palmitoyl-CoA. ATP + Hexadecanoic acid + CoA <=> AMP + Palmitoyl-CoA + Diphosphate (R01280, EC 6.2.1.3). Catalysed by long-chain-fatty-acid---CoA ligase: SCDLUD_000733.
* Ubiquinone + Succinate <=> Ubiquinol + Fumarate (R13223, EC 1.3.5.1). Catalysed by succinate dehydrogenase (ubiquinone) flavoprotein subunit: SCDLUD_004773; succinate dehydrogenase (ubiquinone) iron-sulfur subunit: SCDLUD_001374.
* D-Ribose 5-phosphate <=> 5-Phospho-alpha-D-ribose 1-diphosphate. ATP + D-Ribose 5-phosphate <=> AMP + 5-Phospho-alpha-D-ribose 1-diphosphate (R01049, EC 2.7.6.1). Catalysed by ribose-phosphate pyrophosphokinase: SCDLUD_000179, SCDLUD_002559, SCDLUD_004284, SCDLUD_005243.
* (Glc)3 (GlcNAc)2 (Man)9 (PP-Dol)1 + Protein asparagine <=> Dolichyl diphosphate + (Glc)3 (GlcNAc)2 (Man)9 (Asn)1. Protein asparagine + G00008 <=> Dolichyl diphosphate + G00009 (R05976, EC 2.4.99.18). Catalysed by dolichyl-diphosphooligosaccharide---protein glycosyltransferase subunit 4: SCDLUD_003009; dolichyl-diphosphooligosaccharide---protein glycosyltransferase: SCDLUD_001483; dolichyl-diphosphooligosaccharide---protein glycosyltransferase subunit DAD1/OST2: SCDLUD_002913; dolichyl-diphosphooligosaccharide---protein glycosyltransferase subunit 3/6: SCDLUD_002937; dolichyl-diphosphooligosaccharide---protein glycosyltransferase subunit DDOST/WBP1: SCDLUD_005159.
* ADP + Orthophosphate <=> ATP + H2O. ATP + H2O <=> ADP + Orthophosphate (R00086, EC 3.6.1.5). Catalysed by Golgi apyrase: SCDLUD_005183.
* 2-Oxoadipate <=> Glutaryl-CoA. 2-Oxoadipate + CoA + NAD+ <=> Glutaryl-CoA + CO2 + NADH + H+ (R01933, EC 1.2.1.-). Catalysed by dihydrolipoyl dehydrogenase: SCDLUD_000692; 2-oxoglutarate dehydrogenase E2 component (dihydrolipoamide succinyltransferase): SCDLUD_001772.
* Malonyl-[acyl-carrier protein] + Hexadecanoyl-[acp] <=> 3-Oxostearoyl-[acp]. Hexadecanoyl-[acp] + Malonyl-[acyl-carrier protein] <=> 3-Oxostearoyl-[acp] + Acyl-carrier protein + CO2 (R07762, EC 2.3.1.179, 2.3.1.199). Catalysed by 3-oxoacyl-[acyl-carrier-protein] synthase II: SCDLUD_000347; fatty acid elongase 2: SCDLUD_004033; fatty acid elongase 3: SCDLUD_004221.
* Hexadecanoic acid <=> Palmitoyl-CoA. Palmitoyl-CoA + H2O <=> CoA + Hexadecanoic acid (R01274, EC 3.1.2.2). Catalysed by acyl-coenzyme A thioesterase 1/2/4: SCDLUD_004661.
* Retinol <=> Retinal. Retinol + NAD+ <=> Retinal + NADH + H+ (R02124, EC 1.1.1.1). Catalysed by S-(hydroxymethyl)glutathione dehydrogenase / alcohol dehydrogenase: SCDLUD_000227; alcohol dehydrogenase, propanol-preferring: SCDLUD_000553, SCDLUD_004006, SCDLUD_004961, SCDLUD_005124.
* Hexadecanoyl-[acp] <=> Palmitoyl-CoA. Hexadecanoyl-[acp] + CoA <=> Palmitoyl-CoA + Acyl-carrier protein (R10700, EC 2.3.1.86). Catalysed by fatty acid synthase subunit beta, fungi type: SCDLUD_004286.
* Malonyl-CoA <=> Very-long-chain 3-oxoacyl-CoA. Very-long-chain acyl-CoA + Malonyl-CoA <=> Very-long-chain 3-oxoacyl-CoA + CO2 + CoA (R10825, EC 2.3.1.199). Catalysed by fatty acid elongase 2: SCDLUD_004033; fatty acid elongase 3: SCDLUD_004221.
* Episterol <=> 5,7,24(28)-Ergostatrienol. Episterol + 2 Ferrocytochrome b5 + Oxygen + 2 H+ <=> 5,7,24(28)-Ergostatrienol + 2 Ferricytochrome b5 + 2 H2O (R07505). Catalysed by Delta7-sterol 5-desaturase: SCDLUD_000666.
* 3-Oxopropanoate <=> beta-Alanine. beta-Alanine + 2-Oxoglutarate <=> 3-Oxopropanoate + L-Glutamate (R00908, EC 2.6.1.19). Catalysed by 4-aminobutyrate aminotransferase / (S)-3-amino-2-methylpropionate transaminase: SCDLUD_001447.
* L-Glutamate <=> L-Glutamine. L-Glutamine + H2O <=> L-Glutamate + Ammonia (R00256, EC 6.3.5.5). Catalysed by carbamoyl-phosphate synthase large subunit: SCDLUD_000067; carbamoyl-phosphate synthase small subunit: SCDLUD_000788; carbamoyl-phosphate synthase / aspartate carbamoyltransferase: SCDLUD_002630.
* 2-Oxoglutaramate <=> 2-Oxoglutarate. 2-Oxoglutaramate + H2O <=> 2-Oxoglutarate + Ammonia (R00269, EC 3.5.1.3). Catalysed by omega-amidase: SCDLUD_000610.
* 2-Oxoglutarate <=> L-Glutamate. 2 L-Glutamate + NAD+ <=> L-Glutamine + 2-Oxoglutarate + NADH + H+ (R00093, EC 1.4.1.14). Catalysed by glutamate synthase (NADH): SCDLUD_000217.
* L-Glutamate <=> (S)-1-Pyrroline-5-carboxylate. (S)-1-Pyrroline-5-carboxylate + NAD+ + 2 H2O <=> L-Glutamate + NADH + H+ (R00707, EC 1.2.1.88). Catalysed by 1-pyrroline-5-carboxylate dehydrogenase: SCDLUD_004600.
* 2-Oxoglutarate <=> L-Glutamate. L-Glutamate + NAD+ + H2O <=> 2-Oxoglutarate + Ammonia + NADH + H+ (R00243, EC 1.4.1.2). Catalysed by glutamate dehydrogenase: SCDLUD_002978.
* Glycine + 2-Oxoglutarate <=> Glyoxylate + L-Glutamate. Glycine + H2O + Oxygen <=> Glyoxylate + Ammonia + Hydrogen peroxide (R00366, EC 1.4.3.3). Catalysed by D-amino-acid oxidase: SCDLUD_000693.
* (4R)-4-Hydroxy-2-oxoglutarate <=> L-erythro-4-Hydroxyglutamate. L-erythro-4-Hydroxyglutamate + 2-Oxoglutarate <=> (4R)-4-Hydroxy-2-oxoglutarate + L-Glutamate (R05052, EC 2.6.1.1). Catalysed by aspartate aminotransferase, cytoplasmic: SCDLUD_003978.
* L-erythro-4-Hydroxyglutamate <=> L-1-Pyrroline-3-hydroxy-5-carboxylate. L-1-Pyrroline-3-hydroxy-5-carboxylate + NAD+ + 2 H2O <=> L-erythro-4-Hydroxyglutamate + NADH + H+ (R04444, EC 1.2.1.88). Catalysed by 1-pyrroline-5-carboxylate dehydrogenase: SCDLUD_004600.
* L-erythro-4-Hydroxyglutamate <=> L-1-Pyrroline-3-hydroxy-5-carboxylate. L-1-Pyrroline-3-hydroxy-5-carboxylate + NADP+ + 2 H2O <=> L-erythro-4-Hydroxyglutamate + NADPH + H+ (R04445, EC 1.2.1.88). Catalysed by 1-pyrroline-5-carboxylate dehydrogenase: SCDLUD_004600.
* L-erythro-4-Hydroxyglutamate <=> L-4-Hydroxyglutamate semialdehyde. L-erythro-4-Hydroxyglutamate + NADH + H+ <=> L-4-Hydroxyglutamate semialdehyde + NAD+ + H2O (R05051, EC 1.2.1.88). Catalysed by 1-pyrroline-5-carboxylate dehydrogenase: SCDLUD_004600.
* L-Serine + Glyoxylate <=> Glycine + Hydroxypyruvate. L-Serine + Pyruvate <=> Hydroxypyruvate + L-Alanine (R00585, EC 2.6.1.51). Catalysed by alanine-glyoxylate transaminase / serine-glyoxylate transaminase / serine-pyruvate transaminase: SCDLUD_000613.
* Pyridoxine <=> Pyridoxine phosphate. ATP + Pyridoxine <=> ADP + Pyridoxine phosphate (R01909, EC 2.7.1.35). Catalysed by pyridoxine kinase: SCDLUD_001232, SCDLUD_003388.
* Glycine <=> L-Threonine. L-Threonine <=> Glycine + Acetaldehyde (R00751, EC 4.1.2.48). Catalysed by threonine aldolase: SCDLUD_001349, SCDLUD_003379.
* alpha-Aminopropiononitrile <=> Alanine. alpha-Aminopropiononitrile + 2 H2O <=> Alanine + Ammonia (R03542, EC 3.5.5.1). Catalysed by nitrilase: SCDLUD_001162.
* gamma-Amino-gamma-cyanobutanoate <=> Glutamate. gamma-Amino-gamma-cyanobutanoate + 2 H2O <=> Glutamate + Ammonia (R01887, EC 3.5.5.1). Catalysed by nitrilase: SCDLUD_001162.
* Pyruvate <=> (S)-Lactate. (S)-Lactate + 2 Ferricytochrome c <=> Pyruvate + 2 Ferrocytochrome c + 2 H+ (R00196, EC 1.1.2.3). Catalysed by L-lactate dehydrogenase (cytochrome): SCDLUD_004311.
* Acetate <=> Acetyl-CoA. Acetyl-CoA + H2O <=> CoA + Acetate (R00227, EC 3.1.2.1). Catalysed by acetyl-CoA hydrolase: SCDLUD_001585.
* Acetate <=> Acetyl adenylate. ATP + Acetate <=> Diphosphate + Acetyl adenylate (R00316, EC 6.2.1.1). Catalysed by acetyl-CoA synthetase: SCDLUD_001809, SCDLUD_004948.
* Acetyl adenylate <=> Acetyl-CoA. Acetyl adenylate + CoA <=> AMP + Acetyl-CoA (R00236, EC 6.2.1.1). Catalysed by acetyl-CoA synthetase: SCDLUD_001809, SCDLUD_004948.
* Acetaldehyde <=> Acetate. Acetaldehyde + NAD+ + H2O <=> Acetate + NADH + H+ (R00710, EC 1.2.1.3). Catalysed by aldehyde dehydrogenase (NAD+): SCDLUD_000327, SCDLUD_002003, SCDLUD_002694, SCDLUD_002695, SCDLUD_002696, SCDLUD_003805, SCDLUD_004001, SCDLUD_004956.
* Pyruvate <=> (R)-Lactate. (R)-Lactate + 2 Ferricytochrome c <=> Pyruvate + 2 Ferrocytochrome c + 2 H+ (R00197, EC 1.1.2.4). Catalysed by D-lactate dehydrogenase (cytochrome): SCDLUD_000213, SCDLUD_004943.
* Pyruvate <=> Acetyl-CoA. Pyruvate + CoA + NAD+ <=> Acetyl-CoA + CO2 + NADH + H+ (R00209, EC 1.2.1.104). Catalysed by pyruvate dehydrogenase E1 component subunit alpha: SCDLUD_001682; pyruvate dehydrogenase E1 component subunit beta: SCDLUD_000990; dihydrolipoyl dehydrogenase: SCDLUD_000692; pyruvate dehydrogenase E2 component (dihydrolipoyllysine-residue acetyltransferase): SCDLUD_002816.
* Pyruvate <=> L-Cysteine. L-Cysteine + H2O <=> Hydrogen sulfide + Pyruvate + Ammonia (R00782, EC 4.4.1.1, 4.4.1.13). Catalysed by cystathionine gamma-lyase: SCDLUD_000497; cysteine-S-conjugate beta-lyase: SCDLUD_001396.
* L-Cystine <=> Thiocysteine. L-Cystine + H2O <=> Pyruvate + Ammonia + Thiocysteine (R02408, EC 4.4.1.1, 4.4.1.13). Catalysed by cystathionine gamma-lyase: SCDLUD_000497; cysteine-S-conjugate beta-lyase: SCDLUD_001396.
* L-Cysteate <=> 3-Sulfopyruvate. L-Cysteate + 2-Oxoglutarate <=> 3-Sulfopyruvate + L-Glutamate (R02433, EC 2.6.1.1). Catalysed by aspartate aminotransferase, cytoplasmic: SCDLUD_003978.
* Pyruvate <=> Mercaptopyruvate. Mercaptopyruvate + Thioredoxin <=> Hydrogen sulfide + Pyruvate + Thioredoxin disulfide (R03105, EC 2.8.1.2). Catalysed by thiosulfate/3-mercaptopyruvate sulfurtransferase: SCDLUD_002175.
* 3-Sulfinylpyruvate <=> 3-Sulfino-L-alanine. 3-Sulfino-L-alanine + 2-Oxoglutarate <=> 3-Sulfinylpyruvate + L-Glutamate (R02619, EC 2.6.1.1). Catalysed by aspartate aminotransferase, cytoplasmic: SCDLUD_003978.
* L-Cysteine + [Enzyme]-cysteine <=> [Enzyme]-S-sulfanylcysteine. [Enzyme]-cysteine + L-Cysteine <=> [Enzyme]-S-sulfanylcysteine + L-Alanine (R07460, EC 2.8.1.7). Catalysed by cysteine desulfurase: SCDLUD_003475.
* Pyruvate <=> (R)-Lactate. Pyruvate + (R)-2-Hydroxyglutarate <=> (R)-Lactate + 2-Oxoglutarate (R11593, EC 1.1.99.40). Catalysed by (R)-2-hydroxyglutarate---pyruvate transhydrogenase: SCDLUD_000314.
* Mercaptopyruvate <=> L-Cysteine. L-Cysteine + 2-Oxoglutarate <=> Mercaptopyruvate + Glutamate (R00896, EC 2.6.1.1). Catalysed by aspartate aminotransferase, cytoplasmic: SCDLUD_003978.
* Phosphoenolpyruvate <=> Pyruvate. Nucleoside triphosphate + Pyruvate <=> NDP + Phosphoenolpyruvate (R02320, EC 2.7.1.40). Catalysed by pyruvate kinase: SCDLUD_000447.
* Glyoxylate <=> Glycolate. Glycolate + NAD+ <=> Glyoxylate + NADH + H+ (R00717, EC 1.1.1.26). Catalysed by glyoxylate reductase: SCDLUD_003885.
* 2-Oxoglutarate <=> Succinyl-CoA. 2-Oxoglutarate + CoA + NAD+ <=> Succinyl-CoA + CO2 + NADH + H+ (R08549, EC 1.2.1.105). Catalysed by 2-oxoglutarate dehydrogenase E1 component: SCDLUD_002804; dihydrolipoyl dehydrogenase: SCDLUD_000692; 2-oxoglutarate dehydrogenase E2 component (dihydrolipoamide succinyltransferase): SCDLUD_001772.
* trans,trans-Farnesyl diphosphate <=> Squalene. 2 trans,trans-Farnesyl diphosphate + NADPH + H+ <=> Squalene + 2 Diphosphate + NADP+ (R06223, EC 2.5.1.21). Catalysed by farnesyl-diphosphate farnesyltransferase: SCDLUD_001249.
* Lanosterol <=> 4,4-Dimethyl-5alpha-cholesta-8,14,24-trien-3beta-ol. Lanosterol + 6 Reduced ferredoxin + 6 H+ + 3 Oxygen <=> 4,4-Dimethyl-5alpha-cholesta-8,14,24-trien-3beta-ol + Formate + 6 Oxidized ferredoxin + 4 H2O (R12323, EC 1.14.15.36). Catalysed by sterol 14alpha-demethylase: SCDLUD_004912.
* (S)-3-Hydroxyisobutyryl-CoA <=> (S)-3-Hydroxyisobutyrate. (S)-3-Hydroxyisobutyryl-CoA + H2O <=> CoA + (S)-3-Hydroxyisobutyrate (R05064, EC 3.1.2.4). Catalysed by 3-hydroxyisobutyryl-CoA hydrolase: SCDLUD_003696.
* (S)-Methylmalonate semialdehyde <=> Methylmalonate. (S)-Methylmalonate semialdehyde + NAD+ + H2O <=> Methylmalonate + NADH + H+ (R03869, EC 1.2.1.3). Catalysed by aldehyde dehydrogenase (NAD+): SCDLUD_000327, SCDLUD_002003, SCDLUD_002694, SCDLUD_002695, SCDLUD_002696, SCDLUD_003805, SCDLUD_004001, SCDLUD_004956.
* (S)-Methylmalonate semialdehyde <=> L-3-Aminoisobutanoate. L-3-Aminoisobutanoate + 2-Oxoglutarate <=> (S)-Methylmalonate semialdehyde + L-Glutamate (R04188, EC 2.6.1.22). Catalysed by 4-aminobutyrate aminotransferase / (S)-3-amino-2-methylpropionate transaminase: SCDLUD_001447.
* (9Z,12Z,15Z)-Octadecatrienoic acid <=> Phosphatidylcholine. Phosphatidylcholine + H2O <=> 1-Acyl-sn-glycero-3-phosphocholine + (9Z,12Z,15Z)-Octadecatrienoic acid (R07859, EC 3.1.1.4). Catalysed by TAG lipase / steryl ester hydrolase / phospholipase A2 / LPA acyltransferase: SCDLUD_005292.
* Phosphatidylcholine <=> Phosphatidate. Phosphatidylcholine + H2O <=> Phosphatidate + Choline (R01310, EC 3.1.4.4). Catalysed by phospholipase D1/2: SCDLUD_003645.
* 2-Phenylacetamide <=> Phenylacetic acid. 2-Phenylacetamide + H2O <=> Phenylacetic acid + Ammonia (R02540, EC 3.5.1.4). Catalysed by amidase: SCDLUD_001579, SCDLUD_003734.
* 3-Fumarylpyruvate <=> Fumarate + Pyruvate. 3-Fumarylpyruvate + H2O <=> Fumarate + Pyruvate (R01085, EC 3.7.1.5). Catalysed by acylpyruvate hydrolase: SCDLUD_002956.
* Mandelonitrile <=> Prunasin. Prunasin + H2O <=> Mandelonitrile + D-Glucose (R02558, EC 3.2.1.21). Catalysed by beta-glucosidase: SCDLUD_001413.
* Prunasin <=> Amygdalin. Prunasin + D-Glucose <=> Amygdalin + H2O (R02985, EC 3.2.1.21). Catalysed by beta-glucosidase: SCDLUD_001413.
* Quercetin <=> Isoquercitrin. Isoquercitrin + H2O <=> Quercetin + beta-D-Glucose (R13065, EC 3.2.1.21). Catalysed by beta-glucosidase: SCDLUD_001413.
* D-Ribulose 5-phosphate <=> D-Ribulose. ATP + D-Ribulose <=> ADP + D-Ribulose 5-phosphate (R01526, EC 2.7.1.47). Catalysed by D-ribulokinase: SCDLUD_001693.
* GMP <=> GDP. GDP + H2O <=> GMP + Orthophosphate (R00328, EC 3.6.1.5). Catalysed by Golgi apyrase: SCDLUD_005183.
* GDP <=> GTP. GTP + H2O <=> GDP + Orthophosphate (R00335, EC 3.6.1.5). Catalysed by Golgi apyrase: SCDLUD_005183.
* GDP <=> GTP. GTP + Pyruvate <=> GDP + Phosphoenolpyruvate (R00430, EC 2.7.1.40). Catalysed by pyruvate kinase: SCDLUD_000447.
* GTP <=> 3',5'-Cyclic GMP. GTP <=> 3',5'-Cyclic GMP + Diphosphate (R00434, EC 4.6.1.1). Catalysed by adenylate cyclase: SCDLUD_004456.
* 3',5'-Cyclic GMP <=> GMP. 3',5'-Cyclic GMP + H2O <=> GMP (R01234, EC 3.1.4.17). Catalysed by 3',5'-cyclic-nucleotide phosphodiesterase: SCDLUD_003348.
* Guanine <=> GMP. GMP + Diphosphate <=> Guanine + 5-Phospho-alpha-D-ribose 1-diphosphate (R01229, EC 2.4.2.8). Catalysed by hypoxanthine phosphoribosyltransferase: SCDLUD_003270.
* Xanthine <=> Xanthosine 5'-phosphate. Xanthosine 5'-phosphate + Diphosphate <=> Xanthine + 5-Phospho-alpha-D-ribose 1-diphosphate (R02142, EC 2.4.2.8). Catalysed by hypoxanthine phosphoribosyltransferase: SCDLUD_003270.
* Xanthosine <=> Xanthine. Xanthosine + Orthophosphate <=> Xanthine + alpha-D-Ribose 1-phosphate (R02297, EC 2.4.2.1). Catalysed by purine-nucleoside phosphorylase: SCDLUD_000241.
* dGTP <=> dGMP. dGTP + H2O <=> dGMP + Diphosphate (R01855, EC 3.6.1.-). Catalysed by XTP/dITP diphosphohydrolase: SCDLUD_000415.
* Deoxyguanosine <=> dGMP. dGMP + H2O <=> Deoxyguanosine + Orthophosphate (R01968, EC 3.1.3.89). Catalysed by 5'-deoxynucleotidase: SCDLUD_001034.
* Deoxyguanosine <=> Guanine. Deoxyguanosine + Orthophosphate <=> Guanine + 2-Deoxy-D-ribose 1-phosphate (R01969, EC 2.4.2.1). Catalysed by purine-nucleoside phosphorylase: SCDLUD_000241.
* Dihydrofolate <=> Folate. Dihydrofolate + NAD+ <=> Folate + NADH + H+ (R02235, EC 1.5.1.3). Catalysed by dihydrofolate reductase: SCDLUD_002139.
* Folate <=> Tetrahydrofolate. Tetrahydrofolate + 2 NAD+ <=> Folate + 2 NADH + 2 H+ (R00937, EC 1.5.1.3). Catalysed by dihydrofolate reductase: SCDLUD_002139.
* 5,10-Methylenetetrahydrofolate <=> 5-Methyltetrahydrofolate. 5-Methyltetrahydrofolate + NADP+ <=> 5,10-Methylenetetrahydrofolate + NADPH + H+ (R01224, EC 1.5.1.53). Catalysed by methylenetetrahydrofolate reductase (NADPH): SCDLUD_000993, SCDLUD_001942.
* Tetrahydrofolate <=> 5,10-Methenyltetrahydrofolate. 5'-Phosphoribosylglycinamide + 5,10-Methenyltetrahydrofolate + H2O <=> 5'-Phosphoribosyl-N-formylglycinamide + Tetrahydrofolate (R04326, EC 2.1.2.2). Catalysed by phosphoribosylglycinamide formyltransferase: SCDLUD_003285.
* Folate <=> Tetrahydrofolate. Tetrahydrofolate + 2 NADP+ <=> Folate + 2 NADPH + 2 H+ (R00940, EC 1.5.1.3). Catalysed by dihydrofolate reductase: SCDLUD_002139.
* Dihydrofolate <=> Folate. Dihydrofolate + NADP+ <=> Folate + NADPH + H+ (R02236, EC 1.5.1.3). Catalysed by dihydrofolate reductase: SCDLUD_002139.
* Thiosulfate <=> Sulfite. Thiosulfate + Cyanide ion <=> Sulfite + Thiocyanate (R01931, EC 2.8.1.1). Catalysed by thiosulfate/3-mercaptopyruvate sulfurtransferase: SCDLUD_002175.
* Sulfate <=> Adenylyl sulfate. ADP + Sulfate <=> Orthophosphate + Adenylyl sulfate (R00530, EC 2.7.7.5). Catalysed by sulfate adenylyltransferase (ADP) / ATP adenylyltransferase: SCDLUD_003820.
* Adenylyl sulfate <=> P1,P4-Bis(5'-adenosyl)tetraphosphate. Adenylyl sulfate + ATP <=> Sulfate + P1,P4-Bis(5'-adenosyl)tetraphosphate (R01618, EC 2.7.7.53). Catalysed by sulfate adenylyltransferase (ADP) / ATP adenylyltransferase: SCDLUD_003820.
* ADP <=> AMP. ADP + H2O <=> AMP + Orthophosphate (R00122, EC 3.6.1.5). Catalysed by Golgi apyrase: SCDLUD_005183.
* AMP <=> Adenosine. ATP + Adenosine <=> ADP + AMP (R00185, EC 2.7.1.20). Catalysed by adenosine kinase: SCDLUD_000060.
* Adenosine <=> Adenine. Adenosine + Orthophosphate <=> Adenine + alpha-D-Ribose 1-phosphate (R01561, EC 2.4.2.1). Catalysed by purine-nucleoside phosphorylase: SCDLUD_000241.
* AMP <=> Adenine. AMP + Diphosphate <=> Adenine + 5-Phospho-alpha-D-ribose 1-diphosphate (R00190, EC 2.4.2.7). Catalysed by adenine phosphoribosyltransferase: SCDLUD_003336.
* P1,P4-Bis(5'-adenosyl)tetraphosphate <=> ADP. ADP + ATP <=> Orthophosphate + P1,P4-Bis(5'-adenosyl)tetraphosphate (R00126, EC 2.7.7.53). Catalysed by sulfate adenylyltransferase (ADP) / ATP adenylyltransferase: SCDLUD_003820.
* ATP <=> 3',5'-Cyclic AMP. ATP <=> 3',5'-Cyclic AMP + Diphosphate (R00089, EC 4.6.1.1). Catalysed by adenylate cyclase: SCDLUD_004456.
* 3',5'-Cyclic AMP <=> AMP. 3',5'-Cyclic AMP + H2O <=> AMP (R00191, EC 3.1.4.17). Catalysed by 3',5'-cyclic-nucleotide phosphodiesterase: SCDLUD_003348.
* dATP <=> dADP. dATP + Pyruvate <=> dADP + Phosphoenolpyruvate (R01138, EC 2.7.1.40). Catalysed by pyruvate kinase: SCDLUD_000447.
* dADP <=> dAMP. ATP + dAMP <=> ADP + dADP (R01547, EC 2.7.4.3). Catalysed by adenylate kinase: SCDLUD_001913; adenylate kinase: SCDLUD_000229.
* dAMP <=> Deoxyadenosine. dAMP + H2O <=> Deoxyadenosine + Orthophosphate (R02088, EC 3.1.3.89). Catalysed by 5'-deoxynucleotidase: SCDLUD_001034.
* Deoxyadenosine <=> Adenine. Deoxyadenosine + Orthophosphate <=> Adenine + 2-Deoxy-D-ribose 1-phosphate (R02557, EC 2.4.2.1). Catalysed by purine-nucleoside phosphorylase: SCDLUD_000241.
* L-Methionine <=> L-Methionine S-oxide. L-Methionine + Thioredoxin disulfide + H2O <=> L-Methionine S-oxide + Thioredoxin (R02025, EC 1.8.4.14). Catalysed by L-methionine (R)-S-oxide reductase: SCDLUD_004128.
* 1-(5'-Phosphoribosyl)-5-amino-4-imidazolecarboxamide <=> 5-Amino-4-imidazolecarboxyamide. 1-(5'-Phosphoribosyl)-5-amino-4-imidazolecarboxamide + Diphosphate <=> 5-Amino-4-imidazolecarboxyamide + 5-Phospho-alpha-D-ribose 1-diphosphate (R04378, EC 2.4.2.7). Catalysed by adenine phosphoribosyltransferase: SCDLUD_003336.
* Hypoxanthine <=> Adenine. Adenine + H2O <=> Hypoxanthine + Ammonia (R01244, EC 3.5.4.2). Catalysed by adenine deaminase: SCDLUD_002971.
* Hypoxanthine <=> Deoxyinosine. Deoxyinosine + Orthophosphate <=> Hypoxanthine + 2-Deoxy-D-ribose 1-phosphate (R02748, EC 2.4.2.1). Catalysed by purine-nucleoside phosphorylase: SCDLUD_000241.
* IMP <=> Hypoxanthine. IMP + Diphosphate <=> Hypoxanthine + 5-Phospho-alpha-D-ribose 1-diphosphate (R01132, EC 2.4.2.8). Catalysed by hypoxanthine phosphoribosyltransferase: SCDLUD_003270.
* Dimethylallyl diphosphate <=> tRNA containing 6-isopentenyladenosine. Dimethylallyl diphosphate + tRNA adenine <=> Diphosphate + tRNA containing 6-isopentenyladenosine (R01122, EC 2.5.1.75). Catalysed by tRNA dimethylallyltransferase: SCDLUD_002211.
* D-Fructose <=> D-Fructose 6-phosphate. ATP + D-Fructose <=> ADP + D-Fructose 6-phosphate (R00760, EC 2.7.1.1). Catalysed by hexokinase: SCDLUD_002238, SCDLUD_002249, SCDLUD_003839.
* D-Fructose 1-phosphate <=> Glycerone phosphate. D-Fructose 1-phosphate <=> Glycerone phosphate + D-Glyceraldehyde (R02568, EC 4.1.2.13). Catalysed by fructose-bisphosphate aldolase, class II: SCDLUD_004171.
* beta-D-Glucose <=> beta-D-Glucose 6-phosphate. ATP + beta-D-Glucose <=> ADP + beta-D-Glucose 6-phosphate (R01600, EC 2.7.1.1). Catalysed by hexokinase: SCDLUD_002238, SCDLUD_002249, SCDLUD_003839.
* Cytidine <=> Uridine. Cytidine + H2O <=> Uridine + Ammonia (R01878, EC 3.5.4.5). Catalysed by cytidine deaminase: SCDLUD_001862.
* Uridine <=> Uracil. Uridine + H2O <=> Uracil + D-Ribose (R01080, EC 3.2.2.3). Catalysed by uridine nucleosidase: SCDLUD_003271.
* Uracil <=> Cytosine. Cytosine + H2O <=> Uracil + Ammonia (R00974, EC 3.5.4.1). Catalysed by cytosine/creatinine deaminase: SCDLUD_000566.
* Uracil <=> Pseudouridine 5'-phosphate. Uracil + D-Ribose 5-phosphate <=> Pseudouridine 5'-phosphate + H2O (R01055, EC 4.2.1.70). Catalysed by pseudouridylate synthase / pseudouridine kinase: SCDLUD_004379.
* CMP <=> Cytidine. ATP + Cytidine <=> ADP + CMP (R00513, EC 2.7.1.48). Catalysed by uridine kinase: SCDLUD_001204.
* CMP <=> Cytidine. UTP + Cytidine <=> UDP + CMP (R00516). Catalysed by uridine kinase: SCDLUD_001204.
* CMP <=> Cytidine. GTP + Cytidine <=> GDP + CMP (R00517, EC 2.7.1.48). Catalysed by uridine kinase: SCDLUD_001204.
* CMP <=> Cytidine. dATP + Cytidine <=> dADP + CMP (R01548). Catalysed by uridine kinase: SCDLUD_001204.
* CMP <=> Cytidine. dGTP + Cytidine <=> dGDP + CMP (R02091). Catalysed by uridine kinase: SCDLUD_001204.
* CMP <=> Cytidine. dCTP + Cytidine <=> dCDP + CMP (R02371). Catalysed by uridine kinase: SCDLUD_001204.
* CMP <=> Cytidine. dUTP + Cytidine <=> dUDP + CMP (R02372). Catalysed by uridine kinase: SCDLUD_001204.
* CTP <=> CDP. CTP + H2O <=> CDP + Orthophosphate (R00569, EC 3.6.1.5). Catalysed by Golgi apyrase: SCDLUD_005183.
* CDP <=> CMP. ATP + CMP <=> ADP + CDP (R00512, EC 2.7.4.14). Catalysed by UMP-CMP kinase: SCDLUD_003067.
* CDP <=> CMP. CDP + H2O <=> CMP + Orthophosphate (R00514, EC 3.6.1.5). Catalysed by Golgi apyrase: SCDLUD_005183.
* UTP <=> UDP. UTP + H2O <=> UDP + Orthophosphate (R00159, EC 3.6.1.5). Catalysed by Golgi apyrase: SCDLUD_005183.
* dUDP <=> dUMP. ATP + dUMP <=> ADP + dUDP (R02098, EC 2.7.4.9). Catalysed by dTMP kinase: SCDLUD_000431.
* dUMP <=> dCMP. dCMP + H2O <=> dUMP + Ammonia (R01663, EC 3.5.4.12). Catalysed by dCMP deaminase: SCDLUD_002957.
* D-Proline <=> 1-Pyrroline-2-carboxylate. D-Proline + Oxygen <=> 1-Pyrroline-2-carboxylate + Hydrogen peroxide (R02894, EC 1.4.3.3). Catalysed by D-amino-acid oxidase: SCDLUD_000693.
* Cadaverine <=> 5-Aminopentanal. Cadaverine + H2O + Oxygen <=> 5-Aminopentanal + Ammonia + Hydrogen peroxide (R06740, EC 1.4.3.21). Catalysed by primary-amine oxidase: SCDLUD_005265.
* D-Serine <=> Pyruvate. D-Serine <=> Pyruvate + Ammonia (R00221, EC 4.3.1.18). Catalysed by D-serine ammonia-lyase: SCDLUD_001384.
* L-Serine <=> L-Cysteine. L-Serine + Hydrogen sulfide <=> L-Cysteine + H2O (R00891, EC 4.2.1.22). Catalysed by cystathionine beta-synthase: SCDLUD_001440.
* L-Serine <=> 5,10-Methylenetetrahydromethanopterin. L-Serine + 5,6,7,8-Tetrahydromethanopterin <=> 5,10-Methylenetetrahydromethanopterin + Glycine + H2O (R09099, EC 2.1.2.1). Catalysed by glycine hydroxymethyltransferase: SCDLUD_000614, SCDLUD_003579.
* UDP-N-acetyl-alpha-D-glucosamine <=> Chitin. UDP-N-acetyl-alpha-D-glucosamine + Chitin <=> UDP + Chitin (R02335, EC 2.4.1.16). Catalysed by chitin synthase: SCDLUD_005051, SCDLUD_005137.
* Chitin <=> Chitosan. Chitin + n H2O <=> Chitosan + n Acetate (R02333, EC 3.5.1.41). Catalysed by chitin deacetylase: SCDLUD_001430.
* Uroporphyrinogen I <=> Coproporphyrinogen I. Uroporphyrinogen I <=> Coproporphyrinogen I + 4 CO2 (R04972, EC 4.1.1.37). Catalysed by uroporphyrinogen decarboxylase: SCDLUD_003720.
* Heme <=> Cytochrome c. Cytochrome c <=> Apocytochrome c + Heme (R02480, EC 4.4.1.17). Catalysed by cytochrome c heme-lyase: SCDLUD_003096, SCDLUD_003363.
* Heme <=> Heme O. Heme + H2O + trans,trans-Farnesyl diphosphate <=> Heme O + Diphosphate (R07411, EC 2.5.1.141). Catalysed by heme o synthase: SCDLUD_002195.
* Heme O <=> Heme A. Heme O + H2O + 2 Acceptor <=> Heme A + 2 Reduced acceptor (R07412, EC 1.17.99.9). Catalysed by heme a synthase: SCDLUD_001614.
* Hydroxyproline <=> L-1-Pyrroline-3-hydroxy-5-carboxylate. Hydroxyproline + NAD+ <=> L-1-Pyrroline-3-hydroxy-5-carboxylate + NADH + H+ (R03291, EC 1.5.1.2). Catalysed by pyrroline-5-carboxylate reductase: SCDLUD_000053.
* Hydroxyproline <=> L-1-Pyrroline-3-hydroxy-5-carboxylate. Hydroxyproline + NADP+ <=> L-1-Pyrroline-3-hydroxy-5-carboxylate + NADPH + H+ (R03293, EC 1.5.1.2). Catalysed by pyrroline-5-carboxylate reductase: SCDLUD_000053.
* alpha-D-Ribose 1-phosphate <=> D-Ribose 5-phosphate (R01057, EC 5.4.2.2). Catalysed by phosphoglucomutase: SCDLUD_001266, SCDLUD_004017.
* UMP <=> Uracil. UMP + Diphosphate <=> Uracil + 5-Phospho-alpha-D-ribose 1-diphosphate (R00966, EC 2.4.2.9). Catalysed by uracil phosphoribosyltransferase: SCDLUD_002850.
* UMP <=> Uridine. UTP + Uridine <=> UDP + UMP (R00967). Catalysed by uridine kinase: SCDLUD_001204.
* UMP <=> Uridine. GTP + Uridine <=> GDP + UMP (R00968, EC 2.7.1.48). Catalysed by uridine kinase: SCDLUD_001204.
* UMP <=> Uridine. ITP + Uridine <=> IDP + UMP (R00970). Catalysed by uridine kinase: SCDLUD_001204.
* UMP <=> Uridine. dGTP + Uridine <=> dGDP + UMP (R01880). Catalysed by uridine kinase: SCDLUD_001204.
* UMP <=> Uridine. dTTP + Uridine <=> dTDP + UMP (R02097). Catalysed by uridine kinase: SCDLUD_001204.
* UMP <=> Uridine. dCTP + Uridine <=> dCDP + UMP (R02327). Catalysed by uridine kinase: SCDLUD_001204.
* UMP <=> Uridine. dUTP + Uridine <=> dUDP + UMP (R02332). Catalysed by uridine kinase: SCDLUD_001204.
* Riboflavin <=> FMN. FMN + H2O <=> Riboflavin + Orthophosphate (R00548, EC 3.1.3.2). Catalysed by acid phosphatase: SCDLUD_003047, SCDLUD_003690; low molecular weight phosphotyrosine protein phosphatase: SCDLUD_000586.
* Thiamin diphosphate <=> Thiamin triphosphate. Thiamin diphosphate + ADP <=> Thiamin triphosphate + AMP (R11319, EC 2.7.4.3). Catalysed by adenylate kinase: SCDLUD_001913.
* 1-Phosphatidyl-D-myo-inositol <=> Inositol 1-phosphate. 1-Phosphatidyl-D-myo-inositol + H2O <=> Inositol 1-phosphate + 1,2-Diacyl-sn-glycerol (R03332, EC 4.6.1.13). Catalysed by 1-phosphatidylinositol phosphodiesterase: SCDLUD_003529.
* myo-Inositol + CDP-diacylglycerol <=> 1-Phosphatidyl-D-myo-inositol. CDP-diacylglycerol + myo-Inositol <=> CMP + 1-Phosphatidyl-D-myo-inositol (R01802, EC 2.7.8.11). Catalysed by CDP-diacylglycerol--inositol 3-phosphatidyltransferase: SCDLUD_002341.
* 1-Phosphatidyl-D-myo-inositol <=> 1-Phosphatidyl-1D-myo-inositol 3-phosphate. ATP + 1-Phosphatidyl-D-myo-inositol <=> ADP + 1-Phosphatidyl-1D-myo-inositol 3-phosphate (R03362, EC 2.7.1.137). Catalysed by phosphatidylinositol 3-kinase: SCDLUD_001872.
* 1-Phosphatidyl-D-myo-inositol <=> 1-Phosphatidyl-1D-myo-inositol 4-phosphate. 1-Phosphatidyl-1D-myo-inositol 4-phosphate + H2O <=> 1-Phosphatidyl-D-myo-inositol + Orthophosphate (R11680, EC 3.1.3.-). Catalysed by phosphatidylinositol 4-phosphatase: SCDLUD_002232.
